Cardiolipin Biosynthesis CL(16:1(9Z)/22:5(7Z,10Z,13Z,16Z,19Z)/18:1(9Z)/22:5(7Z,10Z,13Z,16Z,19Z)) (SMP0027863, PW028740)

Organism: Homo sapiens
Category: Metabolite Pathway / Metabolic

Steps:
1. NADH + Dihydroxyacetone phosphate + Hydrogen Ion => NAD + Glycerol 3-phosphate; catalysed by Glycerol-3-phosphate dehydrogenase [NAD(+)], cytoplasmic (GPD1)
2. Palmitoleyl-CoA + Glycerol 3-phosphate => Coenzyme A + LPA(16:1(9Z)/0:0); catalysed by Glycerol-3-phosphate acyltransferase 1, mitochondrial (GPAM)
3. Clupanodonoyl-CoA + LPA(16:1(9Z)/0:0) => Coenzyme A + PA(16:1(9Z)/22:5(7Z,10Z,13Z,16Z,19Z)); catalysed by 1-acyl-sn-glycerol-3-phosphate acyltransferase epsilon (AGPAT5)
4. PA(16:1(9Z)/22:5(7Z,10Z,13Z,16Z,19Z)) + Cytidine triphosphate => Pyrophosphate + CDP-DG(16:1(9Z)/22:5(7Z,10Z,13Z,16Z,19Z)); catalysed by Phosphatidate cytidylyltransferase 2 (CDS2); EC 2.7.7.41
5. Glycerol 3-phosphate + CDP-DG(16:1(9Z)/22:5(7Z,10Z,13Z,16Z,19Z)) => Cytidine monophosphate + PGP(16:1(9Z)/22:5(7Z,10Z,13Z,16Z,19Z)); catalysed by CDP-diacylglycerol--glycerol-3-phosphate 3-phosphatidyltransferase, mitochondrial (PGS1); EC 2.7.8.5
6. PGP(16:1(9Z)/22:5(7Z,10Z,13Z,16Z,19Z)) + Water => PG(16:1(9Z)/22:5(7Z,10Z,13Z,16Z,19Z)) + Phosphate; catalysed by Phosphatidylglycerophosphatase and protein-tyrosine phosphatase 1 (PTPMT1)
7. CDP-DG(18:1(9Z)/22:5(7Z,10Z,13Z,16Z,19Z)) + PG(16:1(9Z)/22:5(7Z,10Z,13Z,16Z,19Z)) => Cytidine monophosphate + CL(16:1(9Z)/22:5(7Z,10Z,13Z,16Z,19Z)/18:1(9Z)/22:5(7Z,10Z,13Z,16Z,19Z)); catalysed by Cardiolipin synthase (CRLS1)

Linked pathways:
Glycolysis via Dihydroxyacetone phosphate

Proteins:
Phosphatidate cytidylyltransferase 2 (CDS2, O95674); Cardiolipin synthase (CRLS1, Q9UJA2); CDP-diacylglycerol--glycerol-3-phosphate 3-phosphatidyltransferase, mitochondrial (PGS1, Q32NB8); Glycerol-3-phosphate acyltransferase 1, mitochondrial (GPAM, Q9HCL2); Glycerol-3-phosphate dehydrogenase [NAD(+)], cytoplasmic (GPD1, P21695); Phosphatidylglycerophosphatase and protein-tyrosine phosphatase 1 (PTPMT1, Q8WUK0); 1-acyl-sn-glycerol-3-phosphate acyltransferase epsilon (AGPAT5, Q9NUQ2)

Metabolites:
CDP-DG(16:1(9Z)/22:5(7Z,10Z,13Z,16Z,19Z)); CDP-DG(18:1(9Z)/22:5(7Z,10Z,13Z,16Z,19Z)); CL(16:1(9Z)/22:5(7Z,10Z,13Z,16Z,19Z)/18:1(9Z)/22:5(7Z,10Z,13Z,16Z,19Z)); Clupanodonoyl-CoA; Coenzyme A; Cytidine monophosphate; Cytidine triphosphate; Dihydroxyacetone phosphate; Glycerol 3-phosphate; Hydrogen Ion; LPA(16:1(9Z)/0:0); NAD; NADH; PA(16:1(9Z)/22:5(7Z,10Z,13Z,16Z,19Z)); PG(16:1(9Z)/22:5(7Z,10Z,13Z,16Z,19Z)); PGP(16:1(9Z)/22:5(7Z,10Z,13Z,16Z,19Z)); Palmitoleyl-CoA; Phosphate; Pyrophosphate; Water

Summary:
Cardiolipin (CL) is an important component of the inner mitochondrial membrane where it constitutes about 20% of the total lipid composition. It is essential for the optimal function of numerous enzymes that are involved in mitochondrial energy metabolism. (Wikipedia) Cardiolipin biosynthesis occurs mainly in the mitochondria, but there also exists an alternative synthesis route for CDP-diacylglycerol that takes place in the endoplasmic reticulum. This second route may supplement this pathway. All membrane-localized enzymes are coloured dark green in the image. First, dihydroxyacetone phosphate (or glycerone phosphate) from glycolysis is used by the cytosolic enzyme glycerol-3-phosphate dehydrogenase [NAD(+)] to synthesize sn-glycerol 3-phosphate. Second, the mitochondrial outer membrane enzyme glycerol-3-phosphate acyltransferase esterifies an acyl-group to the sn-1 position of sn-glycerol 3-phosphate to form 1-acyl-sn-glycerol 3-phosphate (lysophosphatidic acid or LPA). Third, the enzyme 1-acyl-sn-glycerol-3-phosphate acyltransferase converts LPA into phosphatidic acid (PA or 1,2-diacyl-sn-glycerol 3-phosphate) by esterifying an acyl-group to the sn-2 position of the glycerol backbone. PA is then transferred to the inner mitochondrial membrane to continue cardiolipin synthesis. Fourth, magnesium-dependent phosphatidate cytidylyltransferase catalyzes the conversion of PA into CDP-diacylglycerol. Fifth, CDP-diacylglycerol--glycerol-3-phosphate 3-phosphatidyltransferase synthesizes phosphatidylglycerophosphate (PGP). Sixth, phosphatidylglycerophosphatase and protein-tyrosine phosphatase dephosphorylates PGP to form phosphatidylglycerol (PG). Last, cardiolipin synthase catalyzes the synthesis of cardiolipin by transferring a phosphatidyl group from a second CDP-diacylglycerol to PG. It requires a divalent metal cation cofactor.

References:
PMID 16678169, PMID 21173190, PMID 22409430, PMID 18238778, PMID 16460752, PMID 24549054, PMID 7772607, PMID 14702039, PMID 17974005